One subsystem of AGORA2 Bacillus subtilis subsp natto BEST195, a genome-scale metabolic model of Bacillus subtilis subsp natto BEST195, version 2.01: 21 reactions and 16 genes.

- 2 ATP + L-glutamine + H2O + Bicarbonate -> 2 ADP + Carbamoyl phosphate + L-glutamate + 2 H+ + phosphate in the cytosol. Carbamoyl-Phosphate Synthase (Glutamine-Hydrolysing) (EC 6.3.5.5), encoded by 645657.3.2089_4.peg or 645657.3.2090_1.peg or 645657.3.2091_1.peg or 645657.3.2594_4.peg or 645657.3.2595_1.peg.
- L-aspartate + Carbamoyl phosphate -> N-Carbamoyl-L-aspartate + H+ + phosphate in the cytosol. aspartate carbamoyltransferase (EC 2.1.3.2), encoded by 645657.3.2592_5.peg.
- (S)-dihydroorotate + H2O <-> N-Carbamoyl-L-aspartate + H+ in the cytosol. Dihydroorotase (EC 3.5.2.3), encoded by 645657.3.2593_6.peg.
- ATP + L-glutamine + H2O + UTP -> ADP + CTP + L-glutamate + 2 H+ + phosphate in the cytosol. CTP Synthase (Glutamine) (EC 6.3.4.2), encoded by 645657.3.594_19.peg.
- Orotate + 5-Phospho-alpha-D-ribose 1-diphosphate -> Orotidine 5-phosphate + Diphosphate in the cytosol. Orotidine-5-phosphate pyrophosphate phosphoribosyltransferase (EC 2.4.2.10), encoded by 645657.3.2599_13.peg.
- H+ + Orotidine 5-phosphate -> CO2 + UMP in the cytosol. Orotidine-5-Phosphate Decarboxylase (EC 4.1.1.23), encoded by 645657.3.2598_14.peg.
- ATP + Uridine -> ADP + H+ + UMP in the cytosol. Uridine Kinase (ATP:Uridine) (EC 2.7.1.213, 2.7.1.48), encoded by BSNT_RS13840.
- Cytidine + dCTP -> CMP + dCDP + H+ in the cytosol. cytidine kinase (dCTP:Cytidine) (EC 2.7.1.48), encoded by BSNT_RS13840.
- Cytidine + dUTP -> CMP + dUDP + H+ in the cytosol. cytidine kinase (dUTP:Cytidine) (EC 2.7.1.48), encoded by BSNT_RS13840.
- Cytidine + dATP -> CMP + dADP + H+ in the cytosol. cytidine kinase (dATP:Cytidine) (EC 2.7.1.48), encoded by BSNT_RS13840.
- Cytidine + dGTP -> CMP + dGDP + H+ in the cytosol. cytidine kinase (dGTP:Cytidine) (EC 2.7.1.48), encoded by BSNT_RS13840.
- Cytidine + dTTP -> CMP + dTDP + H+ in the cytosol. cytidine kinase (dTTP:Cytidine) (EC 2.7.1.48), encoded by BSNT_RS13840.
- GTP + Uridine -> GDP + H+ + UMP in the cytosol. uridine kinase (GTP:Uridine) (EC 2.7.1.48), encoded by BSNT_RS13840.
- ITP(3-) + Uridine -> H+ + IDP(3-) + UMP in the cytosol. uridine kinase (ITP:Uridine) (EC 2.7.1.48), encoded by BSNT_RS13840.
- Uridine + UTP -> H+ + UDP + UMP in the cytosol. uridine kinase (UTP:Uridine) (EC 2.7.1.48), encoded by BSNT_RS13840.
- dCTP + Uridine -> dCDP + H+ + UMP in the cytosol. uridine kinase (dCTP:Uridine) (EC 2.7.1.48), encoded by BSNT_RS13840.
- dUTP + Uridine -> dUDP + H+ + UMP in the cytosol. uridine kinase (dUTP:Uridine) (EC 2.7.1.48), encoded by BSNT_RS13840.
- dATP + Uridine -> dADP + H+ + UMP in the cytosol. uridine kinase (dATP:Uridine) (EC 2.7.1.48), encoded by BSNT_RS13840.
- dGTP + Uridine -> dGDP + H+ + UMP in the cytosol. uridine kinase (dGTP:Uridine) (EC 2.7.1.48), encoded by BSNT_RS13840.
- dTTP + Uridine -> dTDP + H+ + UMP in the cytosol. uridine kinase (dTTP:Uridine) (EC 2.7.1.48), encoded by BSNT_RS13840.
- alpha-D-Ribose 5-phosphate + uracil <-> H2O + Pseudouridine 5-phosphate in the cytosol. yUMP synthetase (EC 4.2.1.70), encoded by (BSNT_RS00900 and BSNT_RS09255) or unknown genes and BSNT_RS08645 and BSNT_RS11855 and unknown gene and BSNT_RS15245).

Subsystem: Pyrimidine synthesis